A KEGG organism pathway
Organism: Afipia carboxidovorans OM5 (Mississippi) (Prokaryotes > Bacteria > Alphaproteobacteria > Afipia)
The steps and any description are KEGG's general ones. This genome's genes are matched to them by orthology.

## Reaction sequence 1
(1) Oxaloacetate => Phosphoenolpyruvate. ATP + Oxaloacetate <=> ADP + Phosphoenolpyruvate + CO2 (R00341, EC 4.1.1.49). Catalysed by phosphoenolpyruvate carboxykinase (ATP): pckA (OCAR_7573).
(2) Phosphoenolpyruvate <=> 2-Phospho-D-glycerate. 2-Phospho-D-glycerate <=> Phosphoenolpyruvate + H2O (R00658, EC 4.2.1.11). Catalysed by enolase 1/2/3: eno (OCAR_6292).
(3) 2-Phospho-D-glycerate <=> 3-Phospho-D-glycerate (R01518, EC 5.4.2.11). Catalysed by 2,3-bisphosphoglycerate-dependent phosphoglycerate mutase: OCAR_4423.
(4) 3-Phospho-D-glycerate <=> 3-Phospho-D-glyceroyl phosphate. ATP + 3-Phospho-D-glycerate <=> ADP + 3-Phospho-D-glyceroyl phosphate (R01512, EC 2.7.2.3). Catalysed by phosphoglycerate kinase: pgk (OCAR_7312).
(5) 3-Phospho-D-glyceroyl phosphate <=> D-Glyceraldehyde 3-phosphate. D-Glyceraldehyde 3-phosphate + Orthophosphate + NAD+ <=> 3-Phospho-D-glyceroyl phosphate + NADH + H+ (R01061, EC 1.2.1.12). Catalysed by glyceraldehyde 3-phosphate dehydrogenase (phosphorylating): gap (OCAR_7311).
(6) D-Glyceraldehyde 3-phosphate <=> Glycerone phosphate (R01015, EC 5.3.1.1). Catalysed by triosephosphate isomerase (TIM): tpiA (OCAR_6302).
(7) Glycerone phosphate + D-Glyceraldehyde 3-phosphate <=> D-Fructose 1,6-bisphosphate. D-Fructose 1,6-bisphosphate <=> Glycerone phosphate + D-Glyceraldehyde 3-phosphate (R01068, EC 4.1.2.13). Catalysed by fructose-bisphosphate aldolase, class I: OCAR_7313.
(8) D-Fructose 1,6-bisphosphate => D-Fructose 6-phosphate. D-Fructose 1,6-bisphosphate + H2O <=> D-Fructose 6-phosphate + Orthophosphate (R00762, EC 3.1.3.11). Catalysed by fructose-1,6-bisphosphatase II / sedoheptulose-1,7-bisphosphatase: glpX (OCAR_6017).

## Reaction sequence 2
(1) Pyruvate + Thiamin diphosphate => 2-(alpha-Hydroxyethyl)thiamine diphosphate. Pyruvate + Thiamin diphosphate <=> 2-(alpha-Hydroxyethyl)thiamine diphosphate + CO2 (R00014, EC 1.2.4.1). Catalysed by pyruvate dehydrogenase E1 component subunit alpha: pdhA (OCAR_6286); pyruvate dehydrogenase E1 component subunit beta: OCAR_6285; pyruvate dehydrogenase E1 component: OCAR_7092.
(2) 2-(alpha-Hydroxyethyl)thiamine diphosphate + Enzyme N6-(lipoyl)lysine <=> [Dihydrolipoyllysine-residue acetyltransferase] S-acetyldihydrolipoyllysine + Thiamin diphosphate (R03270, EC 1.2.4.1). Catalysed by pyruvate dehydrogenase E1 component subunit alpha: pdhA; pyruvate dehydrogenase E1 component subunit beta: OCAR_6285; pyruvate dehydrogenase E1 component: OCAR_7092.
(3) [Dihydrolipoyllysine-residue acetyltransferase] S-acetyldihydrolipoyllysine <=> Acetyl-CoA + Enzyme N6-(dihydrolipoyl)lysine. Acetyl-CoA + Enzyme N6-(dihydrolipoyl)lysine <=> CoA + [Dihydrolipoyllysine-residue acetyltransferase] S-acetyldihydrolipoyllysine (R02569, EC 2.3.1.12). Catalysed by pyruvate dehydrogenase E2 component (dihydrolipoyllysine-residue acetyltransferase): OCAR_6284.
  Alternative to steps 1-3: Pyruvate => Acetyl-CoA. Pyruvate + CoA + NAD+ <=> Acetyl-CoA + CO2 + NADH + H+ (R00209, EC 1.2.1.104). Catalysed by pyruvate dehydrogenase E1 component subunit alpha: pdhA; pyruvate dehydrogenase E1 component subunit beta: OCAR_6285; pyruvate dehydrogenase E1 component: OCAR_7092; dihydrolipoyl dehydrogenase: lpdA (OCAR_6281), lpdA (OCAR_4585); pyruvate dehydrogenase E2 component (dihydrolipoyllysine-residue acetyltransferase): OCAR_6284.
(4) Enzyme N6-(dihydrolipoyl)lysine <=> Enzyme N6-(lipoyl)lysine. Enzyme N6-(dihydrolipoyl)lysine + NAD+ <=> Enzyme N6-(lipoyl)lysine + NADH + H+ (R07618, EC 1.8.1.4). Catalysed by dihydrolipoyl dehydrogenase: lpdA.

## Reaction sequence 3 (genes listed for only part of it)
(1) alpha-D-Glucose => alpha-D-Glucose 6-phosphate. ATP + alpha-D-Glucose <=> ADP + alpha-D-Glucose 6-phosphate (R01786, EC 2.7.1.2). Catalysed by glucokinase: glk (OCAR_5354).
(2) alpha-D-Glucose 6-phosphate <=> D-Fructose 6-phosphate (R13199, EC 5.3.1.9). Catalysed by transaldolase / glucose-6-phosphate isomerase: OCAR_5070.
(3) D-Fructose 6-phosphate => D-Fructose 1,6-bisphosphate. Reaction R00756 or R05805. No gene is listed for this step.
(4) D-Fructose 1,6-bisphosphate <=> Glycerone phosphate + D-Glyceraldehyde 3-phosphate. Reaction R01068 (OCAR_7313), as in step 7 of reaction sequence 1.
(5) Glycerone phosphate <=> D-Glyceraldehyde 3-phosphate. Reaction R01015 (tpiA), as in step 6 of reaction sequence 1.
(6) D-Glyceraldehyde 3-phosphate <=> 3-Phospho-D-glyceroyl phosphate. Reaction R01061 (gap), as in step 5 of reaction sequence 1.
(7) 3-Phospho-D-glyceroyl phosphate <=> 3-Phospho-D-glycerate. Reaction R01512 (pgk), as in step 4 of reaction sequence 1.
(8) 3-Phospho-D-glycerate <=> 2-Phospho-D-glycerate. Reaction R01518 (OCAR_4423), as in step 3 of reaction sequence 1.
(9) 2-Phospho-D-glycerate <=> Phosphoenolpyruvate. Reaction R00658 (eno), as in step 2 of reaction sequence 1.
(10) Phosphoenolpyruvate => Pyruvate. ATP + Pyruvate <=> ADP + Phosphoenolpyruvate (R00200, EC 2.7.1.40). Catalysed by pyruvate kinase: pyk (OCAR_5083), pyk (OCAR_6558).

## Further reactions
  beta-D-Glucose => beta-D-Glucose 6-phosphate. ATP + beta-D-Glucose <=> ADP + beta-D-Glucose 6-phosphate (R01600, EC 2.7.1.2). Catalysed by glucokinase: glk.
  alpha-D-Glucose 6-phosphate <=> beta-D-Glucose 6-phosphate (R02739, EC 5.3.1.9). Catalysed by transaldolase / glucose-6-phosphate isomerase: OCAR_5070.
  alpha-D-Glucose 6-phosphate <=> beta-D-Fructose 6-phosphate (R02740, EC 5.3.1.9). Catalysed by transaldolase / glucose-6-phosphate isomerase: OCAR_5070.
  Pyruvate <=> Phosphoenolpyruvate. ATP + Pyruvate + Orthophosphate <=> AMP + Phosphoenolpyruvate + Diphosphate (R00206, EC 2.7.9.1). Catalysed by pyruvate, orthophosphate dikinase: ppdK (OCAR_6946).
  Acetyl-CoA => Acetate. ATP + Acetate + CoA <=> ADP + Acetyl-CoA + Orthophosphate (R00229, EC 6.2.1.13). Catalysed by acetate---CoA ligase (ADP-forming): OCAR_7352.
  Acetate => Acetyl-CoA. ATP + Acetate + CoA <=> AMP + Diphosphate + Acetyl-CoA (R00235, EC 6.2.1.1). Catalysed by acetyl-CoA synthetase: acsA (OCAR_4330).
  Acetaldehyde <=> Acetate. Acetaldehyde + NAD+ + H2O <=> Acetate + NADH + H+ (R00710, EC 1.2.1.3). Catalysed by aldehyde dehydrogenase (NAD+): OCAR_5100.
  Ethanol <=> Acetaldehyde. Ethanol + NADP+ <=> Acetaldehyde + NADPH + H+ (R00746, EC 1.1.1.2). Catalysed by alcohol dehydrogenase (NADP+): OCAR_5509.
  Ethanol <=> Acetaldehyde. Ethanol + NAD+ <=> Acetaldehyde + NADH + H+ (R00754, EC 1.1.1.1). Catalysed by S-(hydroxymethyl)glutathione dehydrogenase / alcohol dehydrogenase: OCAR_5733, OCAR_6856; alcohol dehydrogenase, propanol-preferring: OCAR_6826, OCAR_6359.
  D-Glucose 1-phosphate <=> alpha-D-Glucose 6-phosphate (R00959, EC 5.4.2.2). Catalysed by phosphomannomutase / phosphoglucomutase: OCAR_7560.

Name of this pathway: Glycolysis / Gluconeogenesis - Afipia carboxidovorans OM5 (Mississippi)
KEGG pathway oca00010
Class: Metabolism > Carbohydrate metabolism

## Modules complete in this genome
  Glycolysis, core module involving three-carbon compounds (M00002)
  Gluconeogenesis, oxaloacetate => fructose-6P (M00003)
  Pyruvate oxidation, pyruvate => acetyl-CoA (M00307)
